Path2Models BMID000000142513: Ascorbate and aldarate metabolism
Organism: Acinetobacter baumannii MDR-TJ
1 reaction and 1 gene.
The model assigns no subsystems; reactions are grouped by the KEGG pathway of their KEGG reaction, so a group may be only a fragment of its pathway. Arrows are two-way because the pipeline did not curate directions.

reaction | equation | compartment | EC | gene rule | PMID
UDP-glucose:NAD+ 6-oxidoreductase | H2O + UDP-D-glucose(2-) + 2 NAD(+) ⇌ 3 H(+) + 2 NADH(2-) + UDP-alpha-D-glucuronate(3-) | intracellular | 1.1.1.22 | ABTJ_03746 | -